Citrate cycle (TCA cycle) in Alteromonas macleodii
Subsystem of GEM-MIT1002_RAST_SEED_model (C-CoMP-STC/GEM-mit1002), a genome-scale metabolic model of Alteromonas macleodii. It holds 12 reactions and 12 genes.
The model file names no subsystems; reactions are grouped by the subsystem or pathway that their identifiers have in BiGG, VMH, KEGG or MetaCyc, so a group may be only a fragment of its pathway.

1. (S)-malate:NAD+ oxidoreductase, EC 1.1.1.299, 1.1.1.37
   NAD + L-Malate <=> NADH + Oxaloacetate + H+  (cytosol_0)
   Genes: MIT1002_03492

2. acetyl CoA oxaloacetate C acetyltransferase thioester hydrolysing, EC 2.3.3.1, 2.3.3.16, 2.3.3.3
   H2O + Acetyl-CoA + Oxaloacetate => CoA + H+ + Citrate  (cytosol_0)
   Genes: MIT1002_01943 or MIT1002_00949

3. citrate hydro lyase cis aconitate forming, EC 4.2.1.3, 4.2.1.4
   Citrate <=> H2O + cis-Aconitate  (cytosol_0)
   Genes: MIT1002_00768 or MIT1002_00774

4. isocitrate hydro lyase cis aconitate forming, EC 4.2.1.3
   Isocitrate <=> H2O + cis-Aconitate  (cytosol_0)
   Genes: MIT1002_00774 or MIT1002_00768

5. Succinate:CoA ligase (ADP-forming), EC 6.2.1.5
   ATP + CoA + Succinate <=> ADP + Phosphate + Succinyl-CoA  (cytosol_0)
   Genes: MIT1002_01951 or MIT1002_01950

6. succinyl-CoA:enzyme N6-(dihydrolipoyl)lysine S-succinyltransferase, EC 2.3.1.61
   Succinyl-CoA + Dihydrolipoamide <=> CoA + S-Succinyldihydrolipoamide  (cytosol_0)
   Genes: MIT1002_01949

7. 3-Carboxy-1-hydroxypropyl-ThPP:lipoamde, EC 1.2.4.2
   Lipoamide + 3-Carboxy-1-hydroxypropyl-ThPP <=> TPP + S-Succinyldihydrolipoamide  (cytosol_0)
   Genes: MIT1002_01948

8. 2-Oxoglutarate:Thiamin diphosphate 2-oxidoreductase(decarboxylating, EC 1.2.4.2
   2-Oxoglutarate + TPP + H+ => CO2 + 3-Carboxy-1-hydroxypropyl-ThPP  (cytosol_0)
   Genes: MIT1002_01948

9. Isocitrate:NAD+ oxidoreductase (decarboxylating), EC 1.1.1.286, 1.1.1.41
   NAD + Isocitrate => NADH + CO2 + 2-Oxoglutarate  (cytosol_0)
   Genes: MIT1002_00983

10. S malate hydro lyase fumarate forming, EC 4.2.1.2
   L-Malate <=> H2O + Fumarate  (cytosol_0)
   Genes: MIT1002_03167 or MIT1002_02009

11. Isocitrate:NADP+ oxidoreductase (decarboxylating), EC 1.1.1.42
   NADP + Isocitrate <=> NADPH + H+ + Oxalosuccinate  (cytosol_0)
   Genes: MIT1002_00983

12. oxalosuccinate carboxy lyase 2 oxoglutarate forming, EC 1.1.1.42, 4.1.1.-
   H+ + Oxalosuccinate => CO2 + 2-Oxoglutarate  (cytosol_0)
   Genes: MIT1002_00983

Genes: MIT1002_00983, MIT1002_01948, MIT1002_01949, MIT1002_03492, MIT1002_01951, MIT1002_01950, MIT1002_03167, MIT1002_02009, MIT1002_00774, MIT1002_00768, MIT1002_01943, MIT1002_00949